all-trans-farnesol biosynthesis in Ectocarpus
Subsystem of phaeogem Ectocarpus sp3 FEMALE, a genome-scale metabolic model of Ectocarpus. It holds 3 reactions and 31 genes.

1. Isopentenyl-diphosphate delta3-delta2-isomerase
   3-methylbut-3-en-1-yl diphosphate <-> prenyl diphosphate  (cytosol)
   Genes: (Ecto_sp3_F_contig4646_11883_1) or (Ecto_sp3_F_contig1511_3596_1) or (Ecto_sp3_F_contig13613_2707_1)

2. prenyltransferase
   prenyl diphosphate + 3-methylbut-3-en-1-yl diphosphate -> geranyl diphosphate + diphosphate  (cytosol)
   Genes: (Ecto_sp3_F_contig9057_17230_1) or (Ecto_sp3_F_contig19240_5604_1) or (Ecto_sp3_F_contig18597_5348_1) or (Ecto_sp3_F_contig21272_6388_1) or (Ecto_sp3_F_contig8591_16773_1) or (Ecto_sp3_F_contig3594_10055_1) or (Ecto_sp3_F_contig24854_7494_1) or (Ecto_sp3_F_contig4856_12268_1) or (Ecto_sp3_F_contig8975_17139_1) or (Ecto_sp3_F_contig4138_11025_1) or (Ecto_sp3_F_contig6048_14020_1) or (Ecto_sp3_F_contig1572_3944_1) or (Ecto_sp3_F_contig2254_6809_1) or (Ecto_sp3_F_contig1511_3596_1) or (Ecto_sp3_F_contig1939_5675_1) or (Ecto_sp3_F_contig6815_14894_1) or (Ecto_sp3_F_contig8985_17151_1) or (Ecto_sp3_F_contig6048_14020_1 and Ecto_sp3_F_contig25865_7774_1) or (Ecto_sp3_F_contig15383_3752_1) or (Ecto_sp3_F_contig7441_15588_1) or (Ecto_sp3_F_contig10102_192_1) or (Ecto_sp3_F_contig3179_9233_1) or (Ecto_sp3_F_contig3203_9296_1) or (Ecto_sp3_F_contig907_17243_1) or (Ecto_sp3_F_contig4418_11493_1) or (Ecto_sp3_F_contig1572_3945_1) or (Ecto_sp3_F_contig25865_7774_1) or (Ecto_sp3_F_contig3594_10055_1 and Ecto_sp3_F_contig15383_3752_1) or (Ecto_sp3_F_contig19240_5604_1 and Ecto_sp3_F_contig4418_11493_1) or (Ecto_sp3_F_contig8985_17151_1 and Ecto_sp3_F_contig57097_13561_1) or (Ecto_sp3_F_contig6934_15026_1) or (Ecto_sp3_F_contig57097_13561_1) or (Ecto_sp3_F_contig3594_10055_1 and Ecto_sp3_F_contig15383_3752_1 and Ecto_sp3_F_contig15383_3753_1)

3. Geranyl-diphosphate:isopentenyl-diphosphate geranyltrans-transferase
   geranyl diphosphate + 3-methylbut-3-en-1-yl diphosphate -> (2E,6E)-farnesyl diphosphate + diphosphate  (cytosol)
   Genes: (Ecto_sp3_F_contig19240_5604_1) or (Ecto_sp3_F_contig6815_14894_1) or (Ecto_sp3_F_contig1572_3944_1) or (Ecto_sp3_F_contig4856_12268_1) or (Ecto_sp3_F_contig4418_11493_1) or (Ecto_sp3_F_contig1572_3945_1) or (Ecto_sp3_F_contig2254_6809_1) or (Ecto_sp3_F_contig19240_5604_1 and Ecto_sp3_F_contig4418_11493_1)

Genes: Ecto_sp3_F_contig19240_5604_1, Ecto_sp3_F_contig6815_14894_1, Ecto_sp3_F_contig1572_3944_1, Ecto_sp3_F_contig4856_12268_1, Ecto_sp3_F_contig4418_11493_1, Ecto_sp3_F_contig1572_3945_1, Ecto_sp3_F_contig2254_6809_1, Ecto_sp3_F_contig9057_17230_1, Ecto_sp3_F_contig18597_5348_1, Ecto_sp3_F_contig21272_6388_1, Ecto_sp3_F_contig8591_16773_1, Ecto_sp3_F_contig3594_10055_1, Ecto_sp3_F_contig24854_7494_1, Ecto_sp3_F_contig8975_17139_1, Ecto_sp3_F_contig4138_11025_1, Ecto_sp3_F_contig6048_14020_1, Ecto_sp3_F_contig1511_3596_1, Ecto_sp3_F_contig1939_5675_1, Ecto_sp3_F_contig8985_17151_1, Ecto_sp3_F_contig25865_7774_1, Ecto_sp3_F_contig15383_3752_1, Ecto_sp3_F_contig7441_15588_1, Ecto_sp3_F_contig10102_192_1, Ecto_sp3_F_contig3179_9233_1, Ecto_sp3_F_contig3203_9296_1, Ecto_sp3_F_contig907_17243_1, Ecto_sp3_F_contig57097_13561_1, Ecto_sp3_F_contig6934_15026_1, Ecto_sp3_F_contig15383_3753_1, Ecto_sp3_F_contig4646_11883_1, Ecto_sp3_F_contig13613_2707_1